One subsystem of Smeli (Unsaif/metabolic_modelling_advancements), a genome-scale metabolic model of Sinorhizobium meliloti 1021: 12 reactions and 10 genes.
The model file names no subsystems; reactions are grouped by the subsystem or pathway that their identifiers have in BiGG, VMH, KEGG or MetaCyc, so a group may be only a fragment of its pathway.

reaction | equation | compartment | EC | gene rule | PMID
Murein D,D-carboxypeptidase (murein5p3p) (periplasm) | H2O + Two linked disacharide pentapeptide and tripeptide murein units (uncrosslinked, middle of chain) → D-Alanine + Two linked disacharide tetrapeptide and tripeptide murein units (uncrosslinked, middle of chain) | periplasm | 3.4.16.4 | NP_384999.1 or NP_385517.2 or NP_385711.1 or NP_386795.1 | -
Murein L,D-carboxypeptidase (murein4p3p) (periplasm) | H2O + Two linked disacharide tetrapeptide and tripeptide murein units (uncrosslinked, middle of chain) → D-Alanine + Two linked disacharide tripeptide murein units (uncrosslinked, middle of chain) | periplasm | 3.4.17.13 | - | -
Murein polymerizing transglycosylase | 2 Undecaprenyl-diphospho-N-acetylmuramoyl-(N-acetylglucosamine)-L-ala-D-glu-meso-2,6-diaminopimeloyl-D-ala-D-ala [cytosol] → 2 H+ [cytosol] + 2 Undecaprenyl diphosphate [cytosol] + Two linked disacharide pentapeptide murein units (uncrosslinked, middle of chain) [periplasm] | several | - | NP_384287.1 or NP_385436.1 or NP_386288.1 or NP_437341.1 or (NP_384503.1 and NP_437341.1) | -
Murein crosslinking transpeptidase 1A:(A2pm->D-ala) (periplasm) | Two linked disacharide pentapeptide murein units (uncrosslinked, middle of chain) → D-Alanine + Two disacharide linked murein units, pentapeptide crosslinked tetrapeptide (A2pm->D-ala) (middle of chain) | periplasm | - | - | -
Murein D,D-carboxypeptidase (murein5px4p) (periplasm) | H2O + Two disacharide linked murein units, pentapeptide crosslinked tetrapeptide (A2pm->D-ala) (middle of chain) → D-Alanine + Two disacharide linked murein units, tetrapeptide corsslinked tetrapeptide (A2pm->D-ala) (middle of chain) | periplasm | 3.4.16.4 | NP_384999.1 or NP_385517.2 or NP_385711.1 or NP_386795.1 | -
Murein crosslinking transpeptidase 1B:(A2pm->A2pm) (periplasm) | Two linked disacharide pentapeptide murein units (uncrosslinked, middle of chain) → D-Alanyl-D-alanine + Two disacharide linked murein units, pentapeptide corsslinked tripeptide (A2pm->A2pm) (middle of chain) | periplasm | - | - | -
Murein D,D-carboxypeptidase (murein5p5p) (periplasm) | H2O + Two linked disacharide pentapeptide murein units (uncrosslinked, middle of chain) → D-Alanine + Two linked disacharide pentapeptide and tetrapeptide murein units (uncrosslinked, middle of chain) | periplasm | 3.4.16.4 | NP_384999.1 or NP_385517.2 or NP_385711.1 or NP_386795.1 | -
Murein D,D-carboxypeptidase (murein5p4p) (periplasm) | H2O + Two linked disacharide pentapeptide and tetrapeptide murein units (uncrosslinked, middle of chain) → D-Alanine + Two linked disacharide tetrapeptide murein units (uncrosslinked, middle of chain) | periplasm | 3.4.16.4 | NP_384999.1 or NP_385517.2 or NP_385711.1 or NP_386795.1 | -
Murein L,D-carboxypeptidase (murein4p4p) (periplasm) | H2O + Two linked disacharide tetrapeptide murein units (uncrosslinked, middle of chain) → D-Alanine + Two linked disacharide tetrapeptide and tripeptide murein units (uncrosslinked, middle of chain) | periplasm | 3.4.17.13 | - | -
Murein polymerizing transglycosylase 2 (three linked units) | Undecaprenyl-diphospho-N-acetylmuramoyl-(N-acetylglucosamine)-L-ala-D-glu-meso-2,6-diaminopimeloyl-D-ala-D-ala [cytosol] + Two linked disacharide pentapeptide murein units (uncrosslinked, middle of chain) [periplasm] → H+ [cytosol] + Undecaprenyl diphosphate [cytosol] + Three linked disacharide pentapeptide murein units (uncrosslinked, middle of chain) [periplasm] | several | - | NP_387372.1 or NP_437341.1 or (NP_384503.1 and NP_437341.1) | -
Murein crosslinking transpeptidase 1A:(A2pm->D-ala) (periplasm) | Three linked disacharide pentapeptide murein units (uncrosslinked, middle of chain) → 2 D-Alanine + Three disacharide linked murein units (pentapeptide crosslinked tetrapeptide (A2pm->D-ala) tetrapeptide corsslinked tetrapeptide (A2pm->D-ala)) (middle of chain) | periplasm | - | - | -
Murein D,D-carboxypeptidase (murein5px4px4p) (periplasm) | H2O + Three disacharide linked murein units (pentapeptide crosslinked tetrapeptide (A2pm->D-ala) tetrapeptide corsslinked tetrapeptide (A2pm->D-ala)) (middle of chain) → D-Alanine + Three disacharide linked murein units (tetrapeptide crosslinked tetrapeptide (A2pm->D-ala) & tetrapeptide corsslinked tetrapeptide (A2pm->D-ala)) (middle of chain) | periplasm | 3.4.16.4 | NP_384999.1 or NP_385517.2 or NP_385711.1 or NP_386795.1 | -

Genes: NP_384999.1, NP_385517.2, NP_385711.1, NP_386795.1, NP_384287.1, NP_385436.1, NP_386288.1, NP_437341.1, NP_384503.1, NP_387372.1

Subsystem: Murein Biosynthesis